Cardiolipin Biosynthesis CL(15:0/18:0/i-18:0/i-19:0) (SMP0662377)

Organism: Rattus norvegicus
Category: Metabolite Pathway / Metabolic
Propagated by homology from SMP0221861

Description
Cardiolipin (CL) is an important component of the inner mitochondrial membrane where it constitutes about 20% of the total lipid composition. It is essential for the optimal function of numerous enzymes that are involved in mitochondrial energy metabolism (Wikipedia). Cardiolipin biosynthesis occurs mainly in the mitochondria, but there also exists an alternative synthesis route for CDP-diacylglycerol that takes place in the endoplasmic reticulum. This second route may supplement this pathway. All membrane-localized enzymes are coloured dark green in the image. First, dihydroxyacetone phosphate (or glycerone phosphate) from glycolysis is used by the cytosolic enzyme glycerol-3-phosphate dehydrogenase [NAD(+)] to synthesize sn-glycerol 3-phosphate. Second, the mitochondrial outer membrane enzyme glycerol-3-phosphate acyltransferase esterifies an acyl-group to the sn-1 position of sn-glycerol 3-phosphate to form 1-acyl-sn-glycerol 3-phosphate (lysophosphatidic acid or LPA). Third, the enzyme 1-acyl-sn-glycerol-3-phosphate acyltransferase converts LPA into phosphatidic acid (PA or 1,2-diacyl-sn-glycerol 3-phosphate) by esterifying an acyl-group to the sn-2 position of the glycerol backbone. PA is then transferred to the inner mitochondrial membrane to continue cardiolipin synthesis. Fourth, magnesium-dependent phosphatidate cytidylyltransferase catalyzes the conversion of PA into CDP-diacylglycerol. Fifth, CDP-diacylglycerol--glycerol-3-phosphate 3-phosphatidyltransferase synthesizes phosphatidylglycerophosphate (PGP). Sixth, phosphatidylglycerophosphatase and protein-tyrosine phosphatase dephosphorylates PGP to form phosphatidylglycerol (PG). Last, cardiolipin synthase catalyzes the synthesis of cardiolipin by transferring a phosphatidyl group from a second CDP-diacylglycerol to PG. It requires a divalent metal cation cofactor.

References
PMID 15057822, PMID 22673903, PMID 15489334, PMID 15632090